Pathway: Metabolic pathways - Gemmata obscuriglobus (part 3 of 6)
KEGG pathway gog01100
Organism: Gemmata obscuriglobus (Prokaryotes > Bacteria > Planctomycetota > Gemmata)
Projected from a reference pathway through KEGG orthologs, so not all of it need apply to this organism.

## Histidine biosynthesis, PRPP => histidine (module M00026, partly present)
Step 1: 5-Phospho-alpha-D-ribose 1-diphosphate <=> 1-(5-Phospho-D-ribosyl)-ATP. 1-(5-Phospho-D-ribosyl)-ATP + Diphosphate <=> ATP + 5-Phospho-alpha-D-ribose 1-diphosphate (R01071, EC 2.4.2.17). Catalysed by ATP phosphoribosyltransferase: C1280_22525.
Step 2: 1-(5-Phospho-D-ribosyl)-ATP <=> Phosphoribosyl-AMP. Reaction R04035. No gene is listed for this step.
Step 3: Phosphoribosyl-AMP <=> 5-(5-Phospho-D-ribosylaminoformimino)-1-(5-phosphoribosyl)-imidazole-4-carboxamide. Phosphoribosyl-AMP + H2O <=> 5-(5-Phospho-D-ribosylaminoformimino)-1-(5-phosphoribosyl)-imidazole-4-carboxamide (R04037, EC 3.5.4.19). Catalysed by phosphoribosyl-AMP cyclohydrolase: C1280_32725.
Step 4: 5-(5-Phospho-D-ribosylaminoformimino)-1-(5-phosphoribosyl)-imidazole-4-carboxamide <=> N-(5'-Phospho-D-1'-ribulosylformimino)-5-amino-1-(5''-phospho-D-ribosyl)-4-imidazolecarboxamide (R04640, EC 5.3.1.16). Catalysed by phosphoribosylformimino-5-aminoimidazole carboxamide ribotide isomerase: C1280_05375, hisA (C1280_13605).
Step 5: N-(5'-Phospho-D-1'-ribulosylformimino)-5-amino-1-(5''-phospho-D-ribosyl)-4-imidazolecarboxamide <=> D-erythro-1-(Imidazol-4-yl)glycerol 3-phosphate. N-(5'-Phospho-D-1'-ribulosylformimino)-5-amino-1-(5''-phospho-D-ribosyl)-4-imidazolecarboxamide + L-Glutamine <=> D-erythro-1-(Imidazol-4-yl)glycerol 3-phosphate + 1-(5'-Phosphoribosyl)-5-amino-4-imidazolecarboxamide + L-Glutamate (R04558, EC 4.3.2.10). Catalysed by imidazole glycerol-phosphate synthase subunit HisF: C1280_09295; imidazole glycerol-phosphate synthase subunit HisH: C1280_09585.
Step 6: D-erythro-1-(Imidazol-4-yl)glycerol 3-phosphate <=> 3-(Imidazol-4-yl)-2-oxopropyl phosphate. D-erythro-1-(Imidazol-4-yl)glycerol 3-phosphate <=> 3-(Imidazol-4-yl)-2-oxopropyl phosphate + H2O (R03457, EC 4.2.1.19). Catalysed by imidazoleglycerol-phosphate dehydratase: C1280_19210.
Step 7: 3-(Imidazol-4-yl)-2-oxopropyl phosphate <=> L-Histidinol phosphate. L-Histidinol phosphate + 2-Oxoglutarate <=> 3-(Imidazol-4-yl)-2-oxopropyl phosphate + L-Glutamate (R03243, EC 2.6.1.9). Catalysed by histidinol-phosphate aminotransferase: hisC (C1280_19215).
Step 8: L-Histidinol phosphate <=> L-Histidinol. L-Histidinol phosphate + H2O <=> L-Histidinol + Orthophosphate (R03013, EC 3.1.3.15). Catalysed by histidinol-phosphatase: hisN (C1280_04450).
Step 9: L-Histidinol <=> L-Histidinal. L-Histidinol + NAD+ <=> L-Histidinal + NADH + H+ (R03012, EC 1.1.1.23). Catalysed by histidinol dehydrogenase: hisD (C1280_19220).
Step 10: L-Histidinal <=> L-Histidine. L-Histidinal + H2O + NAD+ <=> L-Histidine + NADH + H+ (R01163, EC 1.1.1.23). Catalysed by histidinol dehydrogenase: hisD.

## Riboflavin biosynthesis, plants and bacteria, GTP => riboflavin/FMN/FAD (module M00125, partly present)
Step 1: GTP <=> 2,5-Diamino-6-(5-phospho-D-ribosylamino)pyrimidin-4(3H)-one. GTP + 4 H2O <=> Formate + 2,5-Diamino-6-(5-phospho-D-ribosylamino)pyrimidin-4(3H)-one + 2 Orthophosphate (R00425, EC 3.5.4.25). Catalysed by 3,4-dihydroxy 2-butanone 4-phosphate synthase / GTP cyclohydrolase II: C1280_01325.
Step 2: 2,5-Diamino-6-(5-phospho-D-ribosylamino)pyrimidin-4(3H)-one <=> 5-Amino-6-(5'-phosphoribosylamino)uracil. 2,5-Diamino-6-(5-phospho-D-ribosylamino)pyrimidin-4(3H)-one + H2O <=> 5-Amino-6-(5'-phosphoribosylamino)uracil + Ammonia (R03459, EC 3.5.4.26). Catalysed by diaminohydroxyphosphoribosylaminopyrimidine deaminase / 5-amino-6-(5-phosphoribosylamino)uracil reductase: ribD (C1280_01530).
Step 3: 5-Amino-6-(5'-phosphoribosylamino)uracil <=> 5-Amino-6-(5'-phospho-D-ribitylamino)uracil. 5-Amino-6-(5'-phospho-D-ribitylamino)uracil + NADP+ <=> 5-Amino-6-(5'-phosphoribosylamino)uracil + NADPH + H+ (R03458, EC 1.1.1.193). Catalysed by diaminohydroxyphosphoribosylaminopyrimidine deaminase / 5-amino-6-(5-phosphoribosylamino)uracil reductase: ribD.
Step 4: 5-Amino-6-(5'-phospho-D-ribitylamino)uracil <=> 5-Amino-6-(1-D-ribitylamino)uracil. Reaction R07280. No gene is listed for this step.
Step 5: New starting compound: D-Ribulose 5-phosphate <=> L-3,4-Dihydroxybutan-2-one 4-phosphate. D-Ribulose 5-phosphate <=> L-3,4-Dihydroxybutan-2-one 4-phosphate + Formate (R07281, EC 4.1.99.12). Catalysed by 3,4-dihydroxy 2-butanone 4-phosphate synthase / GTP cyclohydrolase II: C1280_01325.
Step 6: 5-Amino-6-(1-D-ribitylamino)uracil + L-3,4-Dihydroxybutan-2-one 4-phosphate <=> 6,7-Dimethyl-8-(D-ribityl)lumazine. 5-Amino-6-(1-D-ribitylamino)uracil + L-3,4-Dihydroxybutan-2-one 4-phosphate <=> 6,7-Dimethyl-8-(D-ribityl)lumazine + 2 H2O + Orthophosphate (R04457, EC 2.5.1.78). Catalysed by 6,7-dimethyl-8-ribityllumazine synthase: C1280_09210.
Step 7: 6,7-Dimethyl-8-(D-ribityl)lumazine <=> Riboflavin. 2 6,7-Dimethyl-8-(D-ribityl)lumazine <=> Riboflavin + 5-Amino-6-(1-D-ribitylamino)uracil (R00066, EC 2.5.1.9). Catalysed by riboflavin synthase: C1280_22310.
Step 8: Riboflavin <=> FMN. ATP + Riboflavin <=> ADP + FMN (R00549, EC 2.7.1.26). Catalysed by riboflavin kinase / FMN adenylyltransferase: C1280_33975.
Step 9: FMN <=> FAD. ATP + FMN <=> Diphosphate + FAD (R00161, EC 2.7.7.2). Catalysed by riboflavin kinase / FMN adenylyltransferase: C1280_33975.

## Tetrahydrofolate biosynthesis, GTP => THF (module M00126, partly present)
Step 1: GTP <=> Formamidopyrimidine nucleoside triphosphate. Reaction R00428 (folE), as in step 1 of module M00988.
Step 2: Formamidopyrimidine nucleoside triphosphate <=> 2,5-Diaminopyrimidine nucleoside triphosphate. Reaction R05046 (folE), as in step 2 of module M00988.
Step 3: 2,5-Diaminopyrimidine nucleoside triphosphate <=> 2,5-Diamino-6-(5'-triphosphoryl-3',4'-trihydroxy-2'-oxopentyl)-amino-4-oxopyrimidine. Reaction R05048 (folE), as in step 3 of module M00988.
Step 4: 2,5-Diamino-6-(5'-triphosphoryl-3',4'-trihydroxy-2'-oxopentyl)-amino-4-oxopyrimidine <=> 7,8-Dihydroneopterin 3'-triphosphate. Reaction R04639 (folE), as in step 4 of module M00988.
Step 5: 7,8-Dihydroneopterin 3'-triphosphate <=> Dihydroneopterin phosphate. Reaction R04638. No gene is listed for this step.
Step 6: Dihydroneopterin phosphate <=> 7,8-Dihydroneopterin. Reaction R04621. No gene is listed for this step.
* Alternative to steps 5-6: 7,8-Dihydroneopterin 3'-triphosphate <=> 7,8-Dihydroneopterin. 7,8-Dihydroneopterin 3'-triphosphate + 3 H2O <=> 7,8-Dihydroneopterin + 3 Orthophosphate (R04620, EC 3.1.3.1). Catalysed by alkaline phosphatase D: C1280_28595, C1280_29815.
Step 7: 7,8-Dihydroneopterin <=> 6-(Hydroxymethyl)-7,8-dihydropterin. Reaction R03504. No gene is listed for this step.
Step 8: 6-(Hydroxymethyl)-7,8-dihydropterin <=> 6-Hydroxymethyl-7,8-dihydropterin diphosphate. Reaction R03503. No gene is listed for this step.
Step 9: From the product of step 7: 6-(Hydroxymethyl)-7,8-dihydropterin <=> Dihydropteroate. 6-(Hydroxymethyl)-7,8-dihydropterin + 4-Aminobenzoate <=> Dihydropteroate + H2O (R03066, EC 2.5.1.15). Catalysed by dihydropteroate synthase: folP (C1280_06880).
Step 10: From the product of step 8: 6-Hydroxymethyl-7,8-dihydropterin diphosphate <=> Dihydropteroate. 6-Hydroxymethyl-7,8-dihydropterin diphosphate + 4-Aminobenzoate <=> Diphosphate + Dihydropteroate (R03067, EC 2.5.1.15). Catalysed by dihydropteroate synthase: folP.
Step 11: Dihydropteroate <=> Dihydrofolate. ATP + Dihydropteroate + L-Glutamate <=> ADP + Orthophosphate + Dihydrofolate (R02237, EC 6.3.2.12, 6.3.2.17). Catalysed by dihydrofolate synthase / folylpolyglutamate synthase: C1280_03910.
Step 12: Dihydrofolate <=> Tetrahydrofolate. Reaction R00936 or R00939. No gene is listed for this step.

## C5 isoprenoid biosynthesis, non-mevalonate pathway (module M00096, partly present)
Step 1: D-Glyceraldehyde 3-phosphate + Pyruvate <=> 1-Deoxy-D-xylulose 5-phosphate. Pyruvate + D-Glyceraldehyde 3-phosphate <=> 1-Deoxy-D-xylulose 5-phosphate + CO2 (R05636, EC 2.2.1.7). Catalysed by 1-deoxy-D-xylulose-5-phosphate synthase: dxs (C1280_36035).
Step 2: 1-Deoxy-D-xylulose 5-phosphate <=> 2-C-Methyl-D-erythritol 4-phosphate. 2-C-Methyl-D-erythritol 4-phosphate + NADP+ <=> 1-Deoxy-D-xylulose 5-phosphate + NADPH + H+ (R05688, EC 1.1.1.267). Catalysed by 1-deoxy-D-xylulose-5-phosphate reductoisomerase: C1280_30060.
Step 3: 2-C-Methyl-D-erythritol 4-phosphate <=> 4-(Cytidine 5'-diphospho)-2-C-methyl-D-erythritol. 2-C-Methyl-D-erythritol 4-phosphate + CTP <=> 4-(Cytidine 5'-diphospho)-2-C-methyl-D-erythritol + Diphosphate (R05633, EC 2.7.7.60). Catalysed by 2-C-methyl-D-erythritol 4-phosphate cytidylyltransferase: ispD (C1280_17550).
Step 4: 4-(Cytidine 5'-diphospho)-2-C-methyl-D-erythritol <=> 2-Phospho-4-(cytidine 5'-diphospho)-2-C-methyl-D-erythritol. 4-(Cytidine 5'-diphospho)-2-C-methyl-D-erythritol + ATP <=> 2-Phospho-4-(cytidine 5'-diphospho)-2-C-methyl-D-erythritol + ADP (R05634, EC 2.7.1.148). Catalysed by 4-diphosphocytidyl-2-C-methyl-D-erythritol kinase: ispE (C1280_25610).
Step 5: 2-Phospho-4-(cytidine 5'-diphospho)-2-C-methyl-D-erythritol <=> 2-C-Methyl-D-erythritol 2,4-cyclodiphosphate. 2-Phospho-4-(cytidine 5'-diphospho)-2-C-methyl-D-erythritol <=> 2-C-Methyl-D-erythritol 2,4-cyclodiphosphate + CMP (R05637, EC 4.6.1.12). Catalysed by 2-C-methyl-D-erythritol 2,4-cyclodiphosphate synthase: ispF (C1280_32935).
Step 6: 2-C-Methyl-D-erythritol 2,4-cyclodiphosphate <=> 1-Hydroxy-2-methyl-2-butenyl 4-diphosphate. 2-C-Methyl-D-erythritol 2,4-cyclodiphosphate + 2 Reduced ferredoxin <=> 1-Hydroxy-2-methyl-2-butenyl 4-diphosphate + H2O + 2 Oxidized ferredoxin (R08689, EC 1.17.7.1). Catalysed by (E)-4-hydroxy-3-methylbut-2-enyl-diphosphate synthase: C1280_21445. Alternatively: 1-Hydroxy-2-methyl-2-butenyl 4-diphosphate + H2O + Oxidized flavodoxin <=> 2-C-Methyl-D-erythritol 2,4-cyclodiphosphate + Reduced flavodoxin (R10859, EC 1.17.7.3). Catalysed by (E)-4-hydroxy-3-methylbut-2-enyl-diphosphate synthase: C1280_21445.
Step 7: 1-Hydroxy-2-methyl-2-butenyl 4-diphosphate <=> Isopentenyl diphosphate. 1-Hydroxy-2-methyl-2-butenyl 4-diphosphate + 2 Reduced ferredoxin + 2 H+ <=> Isopentenyl diphosphate + 2 Oxidized ferredoxin + H2O (R05884, EC 1.17.7.4). Catalysed by 4-hydroxy-3-methylbut-2-en-1-yl diphosphate reductase: C1280_12350.
Step 8: Isopentenyl diphosphate <=> Dimethylallyl diphosphate. Reaction R01123. No gene is listed for this step.

## Pimeloyl-ACP biosynthesis, BioC-BioH pathway, malonyl-ACP => pimeloyl-ACP (module M00572, partly present)
Step 1: Malonyl-[acyl-carrier protein] <=> Malonyl-[acp] methyl ester. Reaction R09543. No gene is listed for this step.
Step 2: Malonyl-[acp] methyl ester <=> 3-Ketoglutaryl-[acp] methyl ester. Malonyl-[acp] methyl ester + Malonyl-[acyl-carrier protein] <=> 3-Ketoglutaryl-[acp] methyl ester + CO2 + Acyl-carrier protein (R10115, EC 2.3.1.179). Catalysed by 3-oxoacyl-[acyl-carrier-protein] synthase II: C1280_07705, fabF, C1280_34825, C1280_34830.
Step 3: 3-Ketoglutaryl-[acp] methyl ester <=> 3-Hydroxyglutaryl-[acp] methyl ester. 3-Ketoglutaryl-[acp] methyl ester + NADPH + H+ <=> 3-Hydroxyglutaryl-[acp] methyl ester + NADP+ (R10116, EC 1.1.1.100). Catalysed by 3-oxoacyl-[acyl-carrier protein] reductase: C1280_00440, C1280_03775, C1280_12305, C1280_16690, C1280_17870, C1280_20110, folK, C1280_34635, C1280_34845.
Step 4: 3-Hydroxyglutaryl-[acp] methyl ester <=> Enoylglutaryl-[acp] methyl ester. 3-Hydroxyglutaryl-[acp] methyl ester <=> Enoylglutaryl-[acp] methyl ester + H2O (R10117, EC 4.2.1.59). Catalysed by 3-hydroxyacyl-[acyl-carrier-protein] dehydratase: C1280_17440, C1280_34835, C1280_34850.
Step 5: Enoylglutaryl-[acp] methyl ester <=> Glutaryl-[acp] methyl ester. Enoylglutaryl-[acp] methyl ester + NADPH + H+ <=> Glutaryl-[acp] methyl ester + NADP+ (R10118, EC 1.3.1.10). Catalysed by enoyl-[acyl-carrier protein] reductase I: C1280_22930.
Step 6: Glutaryl-[acp] methyl ester <=> 3-Ketopimeloyl-[acp] methyl ester. Glutaryl-[acp] methyl ester + Malonyl-[acyl-carrier protein] <=> 3-Ketopimeloyl-[acp] methyl ester + CO2 + Acyl-carrier protein (R10119, EC 2.3.1.179). Catalysed by 3-oxoacyl-[acyl-carrier-protein] synthase II: C1280_07705, fabF, C1280_34825, C1280_34830.
Step 7: 3-Ketopimeloyl-[acp] methyl ester <=> 3-Hydroxypimeloyl-[acp] methyl ester. 3-Ketopimeloyl-[acp] methyl ester + NADPH + H+ <=> 3-Hydroxypimeloyl-[acp] methyl ester + NADP+ (R10120, EC 1.1.1.100). Catalysed by 3-oxoacyl-[acyl-carrier protein] reductase: C1280_00440, C1280_03775, C1280_12305, C1280_16690, C1280_17870, C1280_20110, folK, C1280_34635, C1280_34845.
Step 8: 3-Hydroxypimeloyl-[acp] methyl ester <=> Enoylpimeloyl-[acp] methyl ester. 3-Hydroxypimeloyl-[acp] methyl ester <=> Enoylpimeloyl-[acp] methyl ester + H2O (R10121, EC 4.2.1.59). Catalysed by 3-hydroxyacyl-[acyl-carrier-protein] dehydratase: C1280_17440, C1280_34835, C1280_34850.
Step 9: Enoylpimeloyl-[acp] methyl ester <=> Pimeloyl-[acyl-carrier protein] methyl ester. Enoylpimeloyl-[acp] methyl ester + NADPH + H+ <=> Pimeloyl-[acyl-carrier protein] methyl ester + NADP+ (R10122, EC 1.3.1.10). Catalysed by enoyl-[acyl-carrier protein] reductase I: C1280_22930.
Step 10: Pimeloyl-[acyl-carrier protein] methyl ester <=> Pimeloyl-[acyl-carrier protein]. Reaction R09725. No gene is listed for this step.

## Heme biosynthesis, bacteria, glutamyl-tRNA => coproporphyrin III => heme (module M00926, partly present)
Step 1: L-Glutamyl-tRNA(Glu) <=> (S)-4-Amino-5-oxopentanoate. Reaction R04109 (C1280_23820), as in step 2 of module M00121.
Step 2: (S)-4-Amino-5-oxopentanoate <=> 5-Aminolevulinate. Reaction R02272 (hemL, C1280_19530), as in step 3 of module M00121.
Step 3: 5-Aminolevulinate <=> Porphobilinogen. Reaction R00036 (C1280_13840), as in step 4 of module M00121.
Step 4: Porphobilinogen <=> Hydroxymethylbilane. Reaction R00084 (C1280_07025), as in step 5 of module M00121.
Step 5: Hydroxymethylbilane <=> Uroporphyrinogen III. Reaction R03165 (cobA), as in step 6 of module M00121.
Step 6: Uroporphyrinogen III <=> Coproporphyrinogen III. Reaction R03197 (C1280_06470), as in step 7 of module M00121.
Step 7: Coproporphyrinogen III <=> Coproporphyrin III. Coproporphyrinogen III + 3 Oxygen <=> Coproporphyrin III + 3 Hydrogen peroxide (R04178, EC 1.3.3.15). Catalysed by protoporphyrinogen/coproporphyrinogen III oxidase: hemG.
Step 8: Coproporphyrin III <=> Fe-coproporphyrin III. Fe-coproporphyrin III + 2 H+ <=> Coproporphyrin III + Fe2+ (R11329, EC 4.99.1.9). Catalysed by protoporphyrin/coproporphyrin ferrochelatase: C1280_04320.
Step 9: Fe-coproporphyrin III <=> Heme. Reaction R11522. No gene is listed for this step.

## Formaldehyde assimilation, serine pathway (module M00346, partly present)
Step 1: Glycine <=> L-Serine. 5,10-Methylenetetrahydrofolate + Glycine + H2O <=> Tetrahydrofolate + L-Serine (R00945, EC 2.1.2.1). Catalysed by glycine hydroxymethyltransferase: glyA (C1280_16255).
Step 2: L-Serine <=> Hydroxypyruvate. L-Serine + Glyoxylate <=> Hydroxypyruvate + Glycine (R00588, EC 2.6.1.45). Catalysed by alanine-glyoxylate transaminase / serine-glyoxylate transaminase / serine-pyruvate transaminase: C1280_14580.
Step 3: Hydroxypyruvate <=> D-Glycerate. D-Glycerate + NAD+ <=> Hydroxypyruvate + NADH + H+ (R01388, EC 1.1.1.26). Catalysed by glyoxylate reductase: C1280_30115.
Step 4: D-Glycerate <=> 2-Phospho-D-glycerate. D-Glycerate + ATP <=> 2-Phospho-D-glycerate + ADP (R08572, EC 2.7.1.165). Catalysed by glycerate 2-kinase: C1280_12975.
Step 5: 2-Phospho-D-glycerate <=> Phosphoenolpyruvate. Reaction R00658 (C1280_18550), as in step 5 of module M00002.
Step 6: Phosphoenolpyruvate <=> Oxaloacetate. Reaction R00345 (C1280_01445), as in step 3 of module M00173.
Step 7: Oxaloacetate <=> (S)-Malate. Reaction R00342 (C1280_12670), as in step 10 of module M00009.
Step 8: (S)-Malate <=> L-Malyl-CoA. Reaction R01256. No gene is listed for this step.
Step 9: L-Malyl-CoA <=> Glyoxylate. Reaction R00473. No gene is listed for this step.
Step 10: Glyoxylate <=> Glycine. Reaction R00588 (C1280_14580), as in step 2 of module M00346.

## Leucine degradation, leucine => acetoacetate + acetyl-CoA (module M00036, partly present)
Step 1: L-Leucine <=> 4-Methyl-2-oxopentanoate. L-Leucine + 2-Oxoglutarate <=> 4-Methyl-2-oxopentanoate + L-Glutamate (R01090, EC 2.6.1.42). Catalysed by branched-chain amino acid aminotransferase: C1280_30515, C1280_32445, C1280_34565.
Step 2: 4-Methyl-2-oxopentanoate + Enzyme N6-(lipoyl)lysine => [Dihydrolipoyllysine-residue (2-methylpropanoyl)transferase] S-(3-methylbutanoyl)dihydrolipoyllysine. 4-Methyl-2-oxopentanoate + Thiamin diphosphate <=> 3-Methyl-1-hydroxybutyl-ThPP + CO2 (R07601, EC 1.2.4.4). Catalysed by 2-oxoisovalerate dehydrogenase E1 component subunit alpha: C1280_30840; 2-oxoisovalerate dehydrogenase E1 component subunit beta: C1280_30835. Then: 3-Methyl-1-hydroxybutyl-ThPP + Enzyme N6-(lipoyl)lysine <=> [Dihydrolipoyllysine-residue (2-methylpropanoyl)transferase] S-(3-methylbutanoyl)dihydrolipoyllysine + Thiamin diphosphate (R07602, EC 1.2.4.4). Catalysed by 2-oxoisovalerate dehydrogenase E1 component subunit alpha: C1280_30840; 2-oxoisovalerate dehydrogenase E1 component subunit beta: C1280_30835.
Step 3: [Dihydrolipoyllysine-residue (2-methylpropanoyl)transferase] S-(3-methylbutanoyl)dihydrolipoyllysine <=> 3-Methylbutanoyl-CoA + Enzyme N6-(dihydrolipoyl)lysine. 3-Methylbutanoyl-CoA + Enzyme N6-(dihydrolipoyl)lysine <=> CoA + [Dihydrolipoyllysine-residue (2-methylpropanoyl)transferase] S-(3-methylbutanoyl)dihydrolipoyllysine (R04097, EC 2.3.1.168). Catalysed by 2-oxoisovalerate dehydrogenase E2 component (dihydrolipoyl transacylase): C1280_30830.
Step 4: Enzyme N6-(dihydrolipoyl)lysine <=> Enzyme N6-(lipoyl)lysine. Reaction R07618 (lpdA), as in step 6 of module M00009.
Step 5: From the product of step 3: 3-Methylbutanoyl-CoA <=> 3-Methylcrotonyl-CoA. Reaction R04095. No gene is listed for this step.
Step 6: 3-Methylcrotonyl-CoA <=> 3-Methylglutaconyl-CoA. ATP + 3-Methylcrotonyl-CoA + HCO3- <=> ADP + Orthophosphate + 3-Methylglutaconyl-CoA (R04138, EC 6.4.1.4). Catalysed by 3-methylcrotonyl-CoA carboxylase beta subunit: C1280_16295.
Step 7: 3-Methylglutaconyl-CoA <=> (S)-3-Hydroxy-3-methylglutaryl-CoA. (S)-3-Hydroxy-3-methylglutaryl-CoA <=> 3-Methylglutaconyl-CoA + H2O (R02085, EC 4.2.1.18). Catalysed by methylglutaconyl-CoA hydratase: C1280_31300.
Step 8: (S)-3-Hydroxy-3-methylglutaryl-CoA <=> Acetoacetate. Reaction R01360. No gene is listed for this step.

## KDO2-lipid A biosynthesis, Raetz pathway, LpxL-LpxM type (module M00060, partly present)
Step 1: UDP-N-acetyl-alpha-D-glucosamine <=> UDP-3-O-(3-hydroxytetradecanoyl)-N-acetylglucosamine. (3R)-3-Hydroxytetradecanoyl-[acyl-carrier protein] + UDP-N-acetyl-alpha-D-glucosamine <=> Acyl-carrier protein + UDP-3-O-(3-hydroxytetradecanoyl)-N-acetylglucosamine (R04567, EC 2.3.1.129). Catalysed by UDP-N-acetylglucosamine acyltransferase: C1280_18560.
Step 2: UDP-3-O-(3-hydroxytetradecanoyl)-N-acetylglucosamine <=> UDP-3-O-(3-hydroxytetradecanoyl)-D-glucosamine. UDP-3-O-(3-hydroxytetradecanoyl)-N-acetylglucosamine + H2O <=> UDP-3-O-(3-hydroxytetradecanoyl)-D-glucosamine + Acetate (R04587, EC 3.5.1.108). Catalysed by UDP-3-O-[3-hydroxymyristoyl] N-acetylglucosamine deacetylase: C1280_09895.
Step 3: UDP-3-O-(3-hydroxytetradecanoyl)-D-glucosamine <=> UDP-2,3-bis(3-hydroxytetradecanoyl)glucosamine. Reaction R04550. No gene is listed for this step.
Step 4: UDP-2,3-bis(3-hydroxytetradecanoyl)glucosamine <=> Lipid X. Reaction R04549. No gene is listed for this step.
Step 5: UDP-2,3-bis(3-hydroxytetradecanoyl)glucosamine + Lipid X <=> Lipid A disaccharide. UDP-2,3-bis(3-hydroxytetradecanoyl)glucosamine + Lipid X <=> UDP + Lipid A disaccharide (R04606, EC 2.4.1.182). Catalysed by lipid-A-disaccharide synthase: lpxB (C1280_09285).
Step 6: Lipid A disaccharide <=> 2,3,2'3'-Tetrakis(3-hydroxytetradecanoyl)-D-glucosaminyl-1,6-beta-D-glucosamine 1,4'-bisphosphate. ATP + Lipid A disaccharide <=> ADP + 2,3,2'3'-Tetrakis(3-hydroxytetradecanoyl)-D-glucosaminyl-1,6-beta-D-glucosamine 1,4'-bisphosphate (R04657, EC 2.7.1.130). Catalysed by tetraacyldisaccharide 4'-kinase: lpxK (C1280_11305).
Step 7: 2,3,2'3'-Tetrakis(3-hydroxytetradecanoyl)-D-glucosaminyl-1,6-beta-D-glucosamine 1,4'-bisphosphate <=> 3-Deoxy-D-manno-octulosonyl-lipid IV(A). 2,3,2'3'-Tetrakis(3-hydroxytetradecanoyl)-D-glucosaminyl-1,6-beta-D-glucosamine 1,4'-bisphosphate + CMP-3-deoxy-D-manno-octulosonate <=> 3-Deoxy-D-manno-octulosonyl-lipid IV(A) + CMP (R04658, EC 2.4.99.12). Catalysed by 3-deoxy-D-manno-octulosonic-acid transferase: C1280_35765.
Step 8: 3-Deoxy-D-manno-octulosonyl-lipid IV(A) <=> KDO2-lipid IVA. 3-Deoxy-D-manno-octulosonyl-lipid IV(A) + CMP-3-deoxy-D-manno-octulosonate <=> KDO2-lipid IVA + CMP (R05074, EC 2.4.99.13). Catalysed by 3-deoxy-D-manno-octulosonic-acid transferase: C1280_35765.
Step 9: KDO2-lipid IVA <=> Lauroyl-KDO2-lipid IV(A). Dodecanoyl-[acyl-carrier protein] + KDO2-lipid IVA <=> Lauroyl-KDO2-lipid IV(A) + Acyl-carrier protein (R05146, EC 2.3.1.241). Catalysed by Kdo2-lipid IVA lauroyltransferase/acyltransferase: C1280_29675.
Step 10: Lauroyl-KDO2-lipid IV(A) <=> KDO2-lipid A. Reaction R05075. No gene is listed for this step.

## Gluconeogenesis, oxaloacetate => fructose-6P (module M00003, partly present)
Step 1: Oxaloacetate <=> Phosphoenolpyruvate. GTP + Oxaloacetate <=> GDP + Phosphoenolpyruvate + CO2 (R00431, EC 4.1.1.32). Catalysed by phosphoenolpyruvate carboxykinase (GTP): C1280_06005. Alternatively: ITP + Oxaloacetate <=> IDP + Phosphoenolpyruvate + CO2 (R00726, EC 4.1.1.32). Catalysed by phosphoenolpyruvate carboxykinase (GTP): C1280_06005.
Step 2: Phosphoenolpyruvate <=> 2-Phospho-D-glycerate. Reaction R00658 (C1280_18550), as in step 5 of module M00002.
Step 3: 2-Phospho-D-glycerate <=> 3-Phospho-D-glycerate. Reaction R01518 (C1280_15510, C1280_34005), as in step 4 of module M00002.
Step 4: 3-Phospho-D-glycerate <=> 3-Phospho-D-glyceroyl phosphate. Reaction R01512 (pgk), as in step 3 of module M00002.
Step 5: 3-Phospho-D-glyceroyl phosphate <=> D-Glyceraldehyde 3-phosphate. Reaction R01061 (gap), as in step 2 of module M00002.
Step 6: D-Glyceraldehyde 3-phosphate <=> Glycerone phosphate. Reaction R01015 (C1280_04150), as in step 1 of module M00002.
Step 7: Glycerone phosphate + D-Glyceraldehyde 3-phosphate <=> D-Fructose 1,6-bisphosphate. Reaction R01068. No gene is listed for this step.
Step 8: D-Fructose 1,6-bisphosphate <=> D-Fructose 6-phosphate. Reaction R00762. No gene is listed for this step.

## Tryptophan biosynthesis, chorismate => tryptophan (module M00023, partly present)
Step 1: Chorismate <=> Anthranilate. Chorismate + Ammonia <=> Anthranilate + Pyruvate + H2O (R00985, EC 4.1.3.27). Catalysed by anthranilate synthase component I: trpE (C1280_25990). Alternatively: Chorismate + L-Glutamine <=> Anthranilate + Pyruvate + L-Glutamate (R00986, EC 4.1.3.27). Catalysed by anthranilate synthase component I: trpE.
Step 2: Anthranilate <=> N-(5-Phospho-D-ribosyl)anthranilate. N-(5-Phospho-D-ribosyl)anthranilate + Diphosphate <=> Anthranilate + 5-Phospho-alpha-D-ribose 1-diphosphate (R01073, EC 2.4.2.18). Catalysed by anthranilate phosphoribosyltransferase: trpD (C1280_35635).
Step 3: N-(5-Phospho-D-ribosyl)anthranilate <=> 1-(2-Carboxyphenylamino)-1-deoxy-D-ribulose 5-phosphate (R03509, EC 5.3.1.24). Catalysed by phosphoribosylanthranilate isomerase: C1280_04440.
Step 4: 1-(2-Carboxyphenylamino)-1-deoxy-D-ribulose 5-phosphate <=> Indoleglycerol phosphate. 1-(2-Carboxyphenylamino)-1-deoxy-D-ribulose 5-phosphate <=> Indoleglycerol phosphate + CO2 + H2O (R03508, EC 4.1.1.48). Catalysed by indole-3-glycerol phosphate synthase: C1280_23690.
Step 5: Indoleglycerol phosphate <=> L-Tryptophan. L-Serine + Indoleglycerol phosphate <=> L-Tryptophan + D-Glyceraldehyde 3-phosphate + H2O (R02722, EC 4.2.1.20). Catalysed by tryptophan synthase alpha chain: C1280_36930; tryptophan synthase beta chain: trpB (C1280_00650).

## De novo pyrimidine biosynthesis, glutamine (+ PRPP) => UMP (module M00051, partly present)
Step 1: L-Glutamine <=> Carbamoyl phosphate. Reaction R00575 (carB, C1280_32385), as in step 2 of module M00978.
Step 2: Carbamoyl phosphate <=> N-Carbamoyl-L-aspartate. Carbamoyl phosphate + L-Aspartate <=> Orthophosphate + N-Carbamoyl-L-aspartate (R01397, EC 2.1.3.2). Catalysed by aspartate carbamoyltransferase catalytic subunit: C1280_36555.
Step 3: N-Carbamoyl-L-aspartate <=> (S)-Dihydroorotate. (S)-Dihydroorotate + H2O <=> N-Carbamoyl-L-aspartate (R01993, EC 3.5.2.3). Catalysed by dihydroorotase: C1280_36595.
Step 4: (S)-Dihydroorotate <=> Orotate. (S)-Dihydroorotate + NAD+ <=> Orotate + H+ + NADH (R01869, EC 1.3.1.14). Catalysed by dihydroorotate dehydrogenase electron transfer subunit: C1280_18840; dihydroorotate dehydrogenase (NAD+) catalytic subunit: C1280_31320.
Step 5: Orotate + 5-Phospho-alpha-D-ribose 1-diphosphate <=> Orotidine 5'-phosphate. Orotidine 5'-phosphate + Diphosphate <=> Orotate + 5-Phospho-alpha-D-ribose 1-diphosphate (R01870, EC 2.4.2.10). Catalysed by orotate phosphoribosyltransferase: pyrE (C1280_36730).
Step 6: Orotidine 5'-phosphate <=> UMP. Orotidine 5'-phosphate <=> UMP + CO2 (R00965, EC 4.1.1.23). Catalysed by orotidine-5'-phosphate decarboxylase: pyrF (C1280_33840).

## Methionine biosynthesis, aspartate => homoserine => methionine (module M00017, partly present)
Step 1: L-Aspartate <=> 4-Phospho-L-aspartate. Reaction R00480 (C1280_12920), as in step 1 of module M00527.
Step 2: 4-Phospho-L-aspartate <=> L-Aspartate 4-semialdehyde. Reaction R02291 (C1280_00910), as in step 2 of module M00527.
Step 3: L-Aspartate 4-semialdehyde <=> L-Homoserine. L-Homoserine + NAD+ <=> L-Aspartate 4-semialdehyde + NADH + H+ (R01773, EC 1.1.1.3). Catalysed by homoserine dehydrogenase: C1280_35555. Alternatively: L-Homoserine + NADP+ <=> L-Aspartate 4-semialdehyde + NADPH + H+ (R01775, EC 1.1.1.3). Catalysed by homoserine dehydrogenase: C1280_35555.
Step 4: L-Homoserine <=> O-Succinyl-L-homoserine. Reaction R01777. No gene is listed for this step.
Step 5: O-Succinyl-L-homoserine <=> L-Cystathionine. Reaction R03260. No gene is listed for this step.
Step 6: From the product of step 3: L-Homoserine <=> O-Phospho-L-homoserine. Reaction R01771. No gene is listed for this step.
Step 7: O-Phospho-L-homoserine <=> L-Cystathionine. Reaction R13363. No gene is listed for this step.
Step 8: L-Cystathionine <=> L-Homocysteine. Reaction R01286. No gene is listed for this step.
Step 9: L-Homocysteine <=> L-Methionine. 5-Methyltetrahydrofolate + L-Homocysteine <=> Tetrahydrofolate + L-Methionine (R00946, EC 2.1.1.13). Catalysed by 5-methyltetrahydrofolate--homocysteine methyltransferase: metH (C1280_29060). Alternatively: 5-Methyltetrahydropteroyltri-L-glutamate + L-Homocysteine <=> Tetrahydropteroyltri-L-glutamate + L-Methionine (R04405, EC 2.1.1.14). Catalysed by 5-methyltetrahydropteroyltriglutamate--homocysteine methyltransferase: C1280_11080.

## Pyrimidine deoxyribonucleotide biosynthesis, UDP => dTTP (module M00938, partly present)
Step 1: UDP <=> dUDP. Reaction R02018 (C1280_10950, C1280_24890, C1280_24895), as in step 7 of module M00053.
Step 2: dUDP <=> dUTP. Reaction R02331 (C1280_32110), as in step 8 of module M00053.
Step 3: dUTP <=> dUMP. Reaction R02100. No gene is listed for this step.
Step 4: dUMP <=> dTMP. 5,10-Methylenetetrahydrofolate + dUMP + NADPH + H+ <=> Tetrahydrofolate + dTMP + NADP+ (R06613, EC 2.1.1.148). Catalysed by thymidylate synthase (FAD): C1280_17980, C1280_26295, thyX (C1280_34335).
Step 5: dTMP <=> dTDP. ATP + dTMP <=> ADP + dTDP (R02094, EC 2.7.4.9). Catalysed by dTMP kinase: tmk (C1280_15970).
Step 6: dTDP <=> dTTP. ATP + dTDP <=> ADP + dTTP (R02093, EC 2.7.4.6). Catalysed by nucleoside-diphosphate kinase: C1280_32110.

## Menaquinone biosynthesis, futalosine pathway (module M00930, partly present)
Step 1: Chorismate <=> 3-[(1-Carboxyvinyl)oxy]benzoate. Chorismate <=> 3-[(1-Carboxyvinyl)oxy]benzoate + H2O (R10666, EC 4.2.1.151). Catalysed by chorismate dehydratase: C1280_28740.
Step 2: 3-[(1-Carboxyvinyl)oxy]benzoate <=> 6-Amino-6-deoxyfutalosine. S-Adenosyl-L-methionine + 3-[(1-Carboxyvinyl)oxy]benzoate + H2O <=> 6-Amino-6-deoxyfutalosine + L-Methionine + HCO3- (R10667, EC 2.5.1.120). Catalysed by aminodeoxyfutalosine synthase: C1280_34545.
Step 3: 6-Amino-6-deoxyfutalosine <=> Futalosine. 6-Amino-6-deoxyfutalosine + H2O <=> Futalosine + Ammonia (R10695, EC 3.5.4.40). Catalysed by aminodeoxyfutalosine deaminase: C1280_35235.
Step 4: Futalosine <=> Dehypoxanthine futalosine. Reaction R08587. No gene is listed for this step.
Step 5: Dehypoxanthine futalosine <=> Cyclic dehypoxanthine futalosine. Dehypoxanthine futalosine + S-Adenosyl-L-methionine <=> Cyclic dehypoxanthine futalosine + 5'-Deoxyadenosine + L-Methionine (R08588, EC 1.21.98.1). Catalysed by cyclic dehypoxanthinyl futalosine synthase: mqnC (C1280_28735).
Step 6: Cyclic dehypoxanthine futalosine <=> 1,4-Dihydroxy-6-naphthoate. Cyclic dehypoxanthine futalosine <=> 1,4-Dihydroxy-6-naphthoate + Glycerone (R08589, EC 4.1.99.29). Catalysed by 5,8-dihydroxy-2-naphthoate synthase: C1280_25540.

## Thiamine biosynthesis, prokaryotes, AIR (+ DXP/glycine) => TMP/TPP (module M00895, partly present)
Step 1: Sulfur-carrier protein <=> Adenylyl-[sulfur-carrier protein]. Reaction R07459. No gene is listed for this step.
Step 2: Adenylyl-[sulfur-carrier protein] <=> Thiocarboxy-[sulfur-carrier protein]. Reaction R07461. No gene is listed for this step.
Step 3: New starting compound: Glycine <=> Iminoglycine. Glycine + Oxygen <=> Iminoglycine + Hydrogen peroxide (R07463, EC 1.4.3.19). Catalysed by glycine oxidase: C1280_07205, C1280_16010.
Step 4: 1-Deoxy-D-xylulose 5-phosphate + Iminoglycine + Thiocarboxy-[sulfur-carrier protein] <=> 2-[(2R,5Z)-2-Carboxy-4-methylthiazol-5(2H)-ylidene]ethyl phosphate. 1-Deoxy-D-xylulose 5-phosphate + Iminoglycine + Thiocarboxy-[sulfur-carrier protein] <=> 2-[(2R,5Z)-2-Carboxy-4-methylthiazol-5(2H)-ylidene]ethyl phosphate + Sulfur-carrier protein + 2 H2O (R10247, EC 2.8.1.10). Catalysed by thiazole synthase: thiS (C1280_19340).
Step 5: 2-[(2R,5Z)-2-Carboxy-4-methylthiazol-5(2H)-ylidene]ethyl phosphate <=> 2-(2-Carboxy-4-methylthiazol-5-yl)ethyl phosphate. Reaction R09977. No gene is listed for this step.
Step 6: New starting compound: Aminoimidazole ribotide <=> 4-Amino-2-methyl-5-(phosphooxymethyl)pyrimidine. Aminoimidazole ribotide + S-Adenosyl-L-methionine <=> 4-Amino-2-methyl-5-(phosphooxymethyl)pyrimidine + 5'-Deoxyadenosine + L-Methionine + Formate + CO (R03472, EC 4.1.99.17). Catalysed by phosphomethylpyrimidine synthase: C1280_07660.
Step 7: 4-Amino-2-methyl-5-(phosphooxymethyl)pyrimidine <=> 4-Amino-5-hydroxymethyl-2-methylpyrimidine diphosphate. Reaction R04509. No gene is listed for this step.
Step 8: 4-Amino-5-hydroxymethyl-2-methylpyrimidine diphosphate + 2-(2-Carboxy-4-methylthiazol-5-yl)ethyl phosphate <=> Thiamin monophosphate. 4-Amino-5-hydroxymethyl-2-methylpyrimidine diphosphate + 2-(2-Carboxy-4-methylthiazol-5-yl)ethyl phosphate <=> Thiamin monophosphate + Diphosphate + CO2 (R10712, EC 2.5.1.3). Catalysed by thiamine-phosphate pyrophosphorylase: C1280_20135.
Step 9: Thiamin monophosphate <=> Thiamin diphosphate. ATP + Thiamin monophosphate <=> ADP + Thiamin diphosphate (R00617, EC 2.7.4.16). Catalysed by thiamine-monophosphate kinase: C1280_20000.

## Pantothenate biosynthesis, valine/L-aspartate => pantothenate (module M00119, partly present)
Step 1: L-Valine <=> 3-Methyl-2-oxobutanoic acid. Reaction R01214 (C1280_30515, C1280_32445, C1280_34565), as in step 5 of module M00019.
Step 2: 3-Methyl-2-oxobutanoic acid <=> 2-Dehydropantoate. 5,10-Methylenetetrahydrofolate + 3-Methyl-2-oxobutanoic acid + H2O <=> Tetrahydrofolate + 2-Dehydropantoate (R01226, EC 2.1.2.11). Catalysed by 3-methyl-2-oxobutanoate hydroxymethyltransferase: panB (C1280_33815).
Step 3: 2-Dehydropantoate <=> (R)-Pantoate. Reaction R02472. No gene is listed for this step.
Step 4: New starting compound: L-Aspartate <=> beta-Alanine. L-Aspartate <=> beta-Alanine + CO2 (R00489, EC 4.1.1.11). Catalysed by aspartate 1-decarboxylase: C1280_36965.
Step 5: (R)-Pantoate + beta-Alanine <=> Pantothenate. ATP + (R)-Pantoate + beta-Alanine <=> AMP + Diphosphate + Pantothenate (R02473, EC 6.3.2.1). Catalysed by pantoate--beta-alanine ligase: C1280_15235.

## Pyridoxal phosphate biosynthesis, erythrose-4P => pyridoxal-P (module M00124, partly present)
Step 1: D-Erythrose 4-phosphate <=> 4-Phospho-D-erythronate. Reaction R01825. No gene is listed for this step.
Step 2: 4-Phospho-D-erythronate <=> 2-Oxo-3-hydroxy-4-phosphobutanoate. Reaction R04210. No gene is listed for this step.
Step 3: 2-Oxo-3-hydroxy-4-phosphobutanoate <=> O-Phospho-4-hydroxy-L-threonine. Reaction R05085. No gene is listed for this step.
Step 4: O-Phospho-4-hydroxy-L-threonine <=> 2-Amino-3-oxo-4-phosphonooxybutyrate. O-Phospho-4-hydroxy-L-threonine + NAD+ <=> 2-Amino-3-oxo-4-phosphonooxybutyrate + NADH + H+ (R05681, EC 1.1.1.262). Catalysed by 4-hydroxythreonine-4-phosphate dehydrogenase: pdxA (C1280_21355).
Step 5: 2-Amino-3-oxo-4-phosphonooxybutyrate <=> 3-Amino-2-oxopropyl phosphate. 2-Amino-3-oxo-4-phosphonooxybutyrate <=> 3-Amino-2-oxopropyl phosphate + CO2 (R07406, EC 1.1.1.262). Catalysed by 4-hydroxythreonine-4-phosphate dehydrogenase: pdxA.
Step 6: 3-Amino-2-oxopropyl phosphate <=> Pyridoxine phosphate. 3-Amino-2-oxopropyl phosphate + 1-Deoxy-D-xylulose 5-phosphate <=> Pyridoxine phosphate + Orthophosphate + 2 H2O (R05838, EC 2.6.99.2). Catalysed by pyridoxine 5-phosphate synthase: C1280_30665.
Step 7: Pyridoxine phosphate <=> Pyridoxal phosphate. Pyridoxine phosphate + Oxygen <=> Hydrogen peroxide + Pyridoxal phosphate (R00278, EC 1.4.3.5). Catalysed by pyridoxamine 5'-phosphate oxidase: pdxH (C1280_15960).

## Semi-phosphorylative Entner-Doudoroff pathway, gluconate => glycerate-3P (module M00308, partly present)
Step 1: D-Gluconic acid <=> 2-Dehydro-3-deoxy-D-gluconate. Reaction R01538. No gene is listed for this step.
